Pathway: 2-Oxocarboxylic acid metabolism - Stutzerimonas chloritidismutans
KEGG pathway pchl01210
Organism: Stutzerimonas chloritidismutans (Prokaryotes > Bacteria > other Gammaproteobacteria > Stutzerimonas)
Derived from the reference map by orthology, which does not show that the pathway is active here.
Only part of this genome's gene assignments is listed here.
Class: Pathway map

2-Oxocarboxylic acids, also called 2-oxo acids and alpha-keto acids, are the most elementary set of metabolites that includes pyruvate (2-oxopropanoate), 2-oxobutanoate, oxaloacetate (2-oxosuccinate) and 2-oxoglutarate. This diagram illustrates the architecture of chain extension and modification reaction modules for 2-oxocarboxylic acids. The chain extension module RM001 is a tricarboxylic pathway where acetyl-CoA derived carbon is used to extend the chain length by one. The chain modification modules RM002 (including RM032) and RM033, together with a reductive amination step (RC00006 or RC00036), generate basic and branched-chain amino acids, respectively. The modification module RM030 is used in the biosynthesis of glucosinolates, a class of plant secondary metabolites, for conversion to oxime followed by addition of thio-glucose moiety. Furthermore, the chain extension from 2-oxoadipate to 2-oxosuberate is followed by coenzyme B biosynthesis in methonogenic archaea.

[Valine/isoleucine biosynthesis, pyruvate => valine / 2-oxobutanoate => isoleucine (module M00019, complete in this genome)]
1. Pyruvate => (S)-2-Acetolactate. (S)-2-Acetolactate + CO2 <=> 2 Pyruvate (R00226, EC 2.2.1.6). Catalysed by acetolactate synthase I/II/III large subunit: LLJ08_04290; acetolactate synthase I/III small subunit: ilvN (LLJ08_04295).
2. (S)-2-Acetolactate <=> 3-Hydroxy-3-methyl-2-oxobutanoic acid (R05071, EC 1.1.1.86). Catalysed by ketol-acid reductoisomerase: ilvC (LLJ08_04300).
3. 3-Hydroxy-3-methyl-2-oxobutanoic acid => (R)-2,3-Dihydroxy-3-methylbutanoate. (R)-2,3-Dihydroxy-3-methylbutanoate + NADP+ <=> 3-Hydroxy-3-methyl-2-oxobutanoic acid + NADPH + H+ (R04440, EC 1.1.1.86). Catalysed by ketol-acid reductoisomerase: ilvC.
Alternative to steps 2-3: (S)-2-Acetolactate => (R)-2,3-Dihydroxy-3-methylbutanoate. (R)-2,3-Dihydroxy-3-methylbutanoate + NADP+ <=> (S)-2-Acetolactate + NADPH + H+ (R04439, EC 1.1.1.86). Catalysed by ketol-acid reductoisomerase: ilvC.
4. (R)-2,3-Dihydroxy-3-methylbutanoate => 3-Methyl-2-oxobutanoic acid. (R)-2,3-Dihydroxy-3-methylbutanoate <=> 3-Methyl-2-oxobutanoic acid + H2O (R04441, EC 4.2.1.9). Catalysed by dihydroxy-acid dehydratase: ilvD (LLJ08_01225).
5. 3-Methyl-2-oxobutanoic acid <=> L-Valine. L-Valine + 2-Oxoglutarate <=> 3-Methyl-2-oxobutanoic acid + L-Glutamate (R01214, EC 2.6.1.42). Catalysed by branched-chain amino acid aminotransferase: ilvE (LLJ08_02170).
6. New starting compound: 2-Oxobutanoate => (S)-2-Aceto-2-hydroxybutanoate. Pyruvate + 2-Oxobutanoate <=> (S)-2-Aceto-2-hydroxybutanoate + CO2 (R08648, EC 2.2.1.6). Catalysed by acetolactate synthase I/II/III large subunit: LLJ08_04290; acetolactate synthase I/III small subunit: ilvN.
7. (S)-2-Aceto-2-hydroxybutanoate <=> (R)-3-Hydroxy-3-methyl-2-oxopentanoate (R05069, EC 1.1.1.86). Catalysed by ketol-acid reductoisomerase: ilvC.
8. (R)-3-Hydroxy-3-methyl-2-oxopentanoate => (R)-2,3-Dihydroxy-3-methylpentanoate. (R)-2,3-Dihydroxy-3-methylpentanoate + NADP+ <=> (R)-3-Hydroxy-3-methyl-2-oxopentanoate + NADPH + H+ (R05068, EC 1.1.1.86). Catalysed by ketol-acid reductoisomerase: ilvC.
9. (R)-2,3-Dihydroxy-3-methylpentanoate => (S)-3-Methyl-2-oxopentanoic acid. (R)-2,3-Dihydroxy-3-methylpentanoate <=> (S)-3-Methyl-2-oxopentanoic acid + H2O (R05070, EC 4.2.1.9). Catalysed by dihydroxy-acid dehydratase: ilvD.
10. (S)-3-Methyl-2-oxopentanoic acid <=> L-Isoleucine. L-Isoleucine + 2-Oxoglutarate <=> (S)-3-Methyl-2-oxopentanoic acid + L-Glutamate (R02199, EC 2.6.1.42). Catalysed by branched-chain amino acid aminotransferase: ilvE.

[Citrate cycle, first carbon oxidation, oxaloacetate => 2-oxoglutarate (module M00010, complete in this genome)]
1. Oxaloacetate + Acetyl-CoA => Citrate. Citrate + CoA <=> Acetyl-CoA + H2O + Oxaloacetate (R00351, EC 2.3.3.1, 2.3.3.5). Catalysed by citrate synthase: gltA (LLJ08_11965); 2-methylcitrate synthase: prpC (LLJ08_11080).
2. Citrate => Isocitrate. Citrate <=> cis-Aconitate + H2O (R01325, EC 4.2.1.3). Catalysed by aconitate hydratase 2 / 2-methylisocitrate dehydratase: acnB (LLJ08_11025); aconitate hydratase A / 2-methylisocitrate dehydratase: acnA (LLJ08_12085). Then: Isocitrate <=> cis-Aconitate + H2O (R01900, EC 4.2.1.3). Catalysed by aconitate hydratase 2 / 2-methylisocitrate dehydratase: acnB; aconitate hydratase A / 2-methylisocitrate dehydratase: acnA. Alternatively: Citrate <=> Isocitrate (R01324, EC 4.2.1.3). Catalysed by aconitate hydratase 2 / 2-methylisocitrate dehydratase: acnB; aconitate hydratase A / 2-methylisocitrate dehydratase: acnA.
3. Isocitrate => 2-Oxoglutarate. Isocitrate + NADP+ <=> Oxalosuccinate + NADPH + H+ (R01899, EC 1.1.1.42). Catalysed by isocitrate dehydrogenase: LLJ08_09750. Then: Oxalosuccinate <=> 2-Oxoglutarate + CO2 (R00268, EC 1.1.1.42). Catalysed by isocitrate dehydrogenase: LLJ08_09750. Alternatively: Isocitrate + NADP+ <=> 2-Oxoglutarate + CO2 + NADPH + H+ (R00267, EC 1.1.1.42). Catalysed by isocitrate dehydrogenase: LLJ08_09750.

[Ornithine biosynthesis, glutamate => ornithine (module M00028, complete in this genome)]
1. L-Glutamate => N-Acetyl-L-glutamate. Acetyl-CoA + L-Glutamate <=> CoA + N-Acetyl-L-glutamate (R00259, EC 2.3.1.1). Catalysed by glutamate N-acetyltransferase / amino-acid N-acetyltransferase: argJ (LLJ08_04785); amino-acid N-acetyltransferase: argA (LLJ08_19210).
2. N-Acetyl-L-glutamate => N-Acetyl-L-glutamate 5-phosphate. ATP + N-Acetyl-L-glutamate <=> ADP + N-Acetyl-L-glutamate 5-phosphate (R02649, EC 2.7.2.8). Catalysed by acetylglutamate kinase: argB (LLJ08_18285).
3. N-Acetyl-L-glutamate 5-phosphate => N-Acetyl-L-glutamate 5-semialdehyde. N-Acetyl-L-glutamate 5-semialdehyde + Orthophosphate + NADP+ <=> N-Acetyl-L-glutamate 5-phosphate + NADPH + H+ (R03443, EC 1.2.1.38). Catalysed by N-acetyl-gamma-glutamyl-phosphate reductase: argC (LLJ08_17445).
4. N-Acetyl-L-glutamate 5-semialdehyde => N-Acetylornithine. N-Acetylornithine + 2-Oxoglutarate <=> N-Acetyl-L-glutamate 5-semialdehyde + L-Glutamate (R02283, EC 2.6.1.11). Catalysed by acetylornithine/N-succinyldiaminopimelate aminotransferase: LLJ08_19315.
5. N-Acetylornithine => L-Ornithine. N-Acetylornithine + H2O <=> Acetate + L-Ornithine (R00669, EC 3.5.1.16). Catalysed by acetylornithine deacetylase: argE (LLJ08_19215). Alternatively: N-Acetylornithine + L-Glutamate <=> L-Ornithine + N-Acetyl-L-glutamate (R02282, EC 2.3.1.35). Catalysed by glutamate N-acetyltransferase / amino-acid N-acetyltransferase: argJ.

[Ectoine biosynthesis, aspartate => ectoine (module M00033, complete in this genome)]
1. L-Aspartate => 4-Phospho-L-aspartate. ATP + L-Aspartate <=> ADP + 4-Phospho-L-aspartate (R00480, EC 2.7.2.4). Catalysed by aspartate kinase: LLJ08_19555.
2. 4-Phospho-L-aspartate => L-Aspartate 4-semialdehyde. L-Aspartate 4-semialdehyde + Orthophosphate + NADP+ <=> 4-Phospho-L-aspartate + NADPH + H+ (R02291, EC 1.2.1.11). Catalysed by aspartate-semialdehyde dehydrogenase: asd (LLJ08_12390).
3. L-Aspartate 4-semialdehyde => L-2,4-Diaminobutanoate. L-Glutamate + L-Aspartate 4-semialdehyde <=> 2-Oxoglutarate + L-2,4-Diaminobutanoate (R06977, EC 2.6.1.76). Catalysed by diaminobutyrate-2-oxoglutarate transaminase: ectB (LLJ08_19540).
4. L-2,4-Diaminobutanoate => N(gamma)-Acetyldiaminobutyrate. L-2,4-Diaminobutanoate + Acetyl-CoA <=> N(gamma)-Acetyldiaminobutyrate + CoA (R06978, EC 2.3.1.178). Catalysed by L-2,4-diaminobutyric acid acetyltransferase: ectA (LLJ08_19535).
5. N(gamma)-Acetyldiaminobutyrate => Ectoine. N(gamma)-Acetyldiaminobutyrate <=> H2O + Ectoine (R06979, EC 4.2.1.108). Catalysed by L-ectoine synthase: LLJ08_19545.

[Leucine biosynthesis, 2-oxoisovalerate => 2-oxoisocaproate (module M00432, complete in this genome)]
1. 3-Methyl-2-oxobutanoic acid + Acetyl-CoA => alpha-Isopropylmalate. Reaction R01213.
2. alpha-Isopropylmalate => (2R,3S)-3-Isopropylmalate. alpha-Isopropylmalate <=> 2-Isopropylmaleate + H2O (R03968, EC 4.2.1.33). Catalysed by 3-isopropylmalate/(R)-2-methylmalate dehydratase large subunit: leuC (LLJ08_12405); 3-isopropylmalate/(R)-2-methylmalate dehydratase small subunit: leuD (LLJ08_12400). Then: (2R,3S)-3-Isopropylmalate <=> 2-Isopropylmaleate + H2O (R04001, EC 4.2.1.33). Catalysed by 3-isopropylmalate/(R)-2-methylmalate dehydratase large subunit: leuC; 3-isopropylmalate/(R)-2-methylmalate dehydratase small subunit: leuD.
3. (2R,3S)-3-Isopropylmalate => 4-Methyl-2-oxopentanoate. (2R,3S)-3-Isopropylmalate + NAD+ <=> (2S)-2-Isopropyl-3-oxosuccinate + NADH + H+ (R04426, EC 1.1.1.85). Catalysed by 3-isopropylmalate dehydrogenase: leuB (LLJ08_12395). Then: 4-Methyl-2-oxopentanoate + CO2 <=> (2S)-2-Isopropyl-3-oxosuccinate (R01652). Non-enzymatic.

[Isoleucine biosynthesis, pyruvate => 2-oxobutanoate (module M00535, partly present)]
1. Pyruvate => (R)-2-Methylmalate. Reaction R07399.
2. (R)-2-Methylmalate => 2-Methylmaleate. (R)-2-Methylmalate <=> 2-Methylmaleate + H2O (R03896, EC 4.2.1.35). Catalysed by 3-isopropylmalate/(R)-2-methylmalate dehydratase large subunit: leuC; 3-isopropylmalate/(R)-2-methylmalate dehydratase small subunit: leuD.
3. 2-Methylmaleate => D-erythro-3-Methylmalate. 2-Methylmaleate + H2O <=> D-erythro-3-Methylmalate (R03898, EC 4.2.1.35). Catalysed by 3-isopropylmalate/(R)-2-methylmalate dehydratase large subunit: leuC; 3-isopropylmalate/(R)-2-methylmalate dehydratase small subunit: leuD.
4. D-erythro-3-Methylmalate => 2-Oxobutanoate. 2-Oxobutanoate + CO2 + NADH + H+ <=> D-erythro-3-Methylmalate + NAD+ (R00994, EC 1.1.1.85). Catalysed by 3-isopropylmalate dehydrogenase: leuB.

[Further reactions]
2-Oxoglutarate <=> L-Glutamate. L-Alanine + 2-Oxoglutarate <=> Pyruvate + L-Glutamate (R00258, EC 2.6.1.2). Catalysed by alanine-synthesizing transaminase: LLJ08_07895.
Links 2-Oxoglutarate + L-Phenylalanine and L-Glutamate + Phenylpyruvate. L-Phenylalanine + 2-Oxoglutarate <=> Phenylpyruvate + L-Glutamate (R00694, EC 2.6.1.1). Catalysed by aspartate aminotransferase: LLJ08_03515.
Links 2-Oxoglutarate + L-Tyrosine and L-Glutamate + 3-(4-Hydroxyphenyl)pyruvate. L-Tyrosine + 2-Oxoglutarate <=> 3-(4-Hydroxyphenyl)pyruvate + L-Glutamate (R00734, EC 2.6.1.1). Catalysed by aspartate aminotransferase: LLJ08_03515.
2-Oxoglutarate => Succinyl-CoA. 2-Oxoglutarate + CoA + NAD+ <=> Succinyl-CoA + CO2 + NADH + H+ (R08549, EC 1.2.1.105). Catalysed by 2-oxoglutarate dehydrogenase E1 component: LLJ08_11940; dihydrolipoyl dehydrogenase: lpdA (LLJ08_11930); 2-oxoglutarate dehydrogenase E2 component (dihydrolipoamide succinyltransferase): odhB (LLJ08_11935).
2-Oxoadipate => Glutaryl-CoA. 2-Oxoadipate + CoA + NAD+ <=> Glutaryl-CoA + CO2 + NADH + H+ (R01933, EC 1.2.1.-). Catalysed by dihydrolipoyl dehydrogenase: lpdA; 2-oxoglutarate dehydrogenase E2 component (dihydrolipoamide succinyltransferase): odhB.
Pyruvate => Acetyl-CoA. Pyruvate + CoA + NAD+ <=> Acetyl-CoA + CO2 + NADH + H+ (R00209, EC 1.2.1.104). Catalysed by pyruvate dehydrogenase E1 component: aceE (LLJ08_02160); dihydrolipoyl dehydrogenase: lpdA; pyruvate dehydrogenase E2 component (dihydrolipoyllysine-residue acetyltransferase): aceF (LLJ08_02155).
3-Methyl-2-oxobutanoic acid => 2-Methylpropanoyl-CoA. 3-Methyl-2-oxobutanoic acid + CoA + NAD+ <=> 2-Methylpropanoyl-CoA + CO2 + NADH + H+ (R01210, EC 1.2.1.25). Catalysed by dihydrolipoyl dehydrogenase: lpdA.
2-Oxobutanoate <=> (S)-2-Aminobutanoate. (S)-2-Aminobutanoate + 2-Oxoglutarate <=> 2-Oxobutanoate + L-Glutamate (R10991, EC 2.6.1.42). Catalysed by branched-chain amino acid aminotransferase: ilvE.
(S)-3-Methyl-2-oxopentanoic acid => (S)-2-Methylbutanoyl-CoA. (S)-3-Methyl-2-oxopentanoic acid + CoA + NAD+ <=> (S)-2-Methylbutanoyl-CoA + CO2 + NADH + H+ (R03171, EC 1.2.1.25). Catalysed by dihydrolipoyl dehydrogenase: lpdA.
Oxaloacetate <=> L-Aspartate. L-Aspartate + 2-Oxoglutarate <=> Oxaloacetate + L-Glutamate (R00355, EC 2.6.1.1). Catalysed by aspartate aminotransferase: LLJ08_03515.
alpha-Isopropylmalate => (2R,3S)-3-Isopropylmalate. (2R,3S)-3-Isopropylmalate <=> alpha-Isopropylmalate (R10170, EC 4.2.1.33). Catalysed by 3-isopropylmalate/(R)-2-methylmalate dehydratase large subunit: leuC; 3-isopropylmalate/(R)-2-methylmalate dehydratase small subunit: leuD.
(2R,3S)-3-Isopropylmalate => 4-Methyl-2-oxopentanoate. (2R,3S)-3-Isopropylmalate + NAD+ <=> 4-Methyl-2-oxopentanoate + CO2 + NADH + H+ (R10052, EC 1.1.1.85). Catalysed by 3-isopropylmalate dehydrogenase: leuB.
4-Methyl-2-oxopentanoate <=> L-Leucine. L-Leucine + 2-Oxoglutarate <=> 4-Methyl-2-oxopentanoate + L-Glutamate (R01090, EC 2.6.1.42). Catalysed by branched-chain amino acid aminotransferase: ilvE.
4-Methyl-2-oxopentanoate => 3-Methylbutanoyl-CoA. 4-Methyl-2-oxopentanoate + CoA + NAD+ <=> 3-Methylbutanoyl-CoA + CO2 + NADH + H+ (R01651, EC 1.2.1.25). Catalysed by dihydrolipoyl dehydrogenase: lpdA.
2-(2'-Methylthio)ethylmalic acid <=> 3-(2'-Methylthio)ethylmalic acid (R08620, EC 4.2.1.170). Catalysed by 3-isopropylmalate/(R)-2-methylmalate dehydratase large subunit: leuC.
Links 2-Oxo-5-methylthiopentanoic acid and Homomethionine. 2-Oxo-5-methylthiopentanoic acid + L-Amino acid <=> Homomethionine + 2-Oxo acid (R08622, EC 2.6.1.-). Catalysed by branched-chain amino acid aminotransferase: ilvE.
2-(3'-Methylthio)propylmalic acid <=> 3-(3'-Methylthio)propylmalic acid (R08624, EC 4.2.1.170). Catalysed by 3-isopropylmalate/(R)-2-methylmalate dehydratase large subunit: leuC.
Links 2-Oxo-6-methylthiohexanoic acid and Dihomomethionine. 2-Oxo-6-methylthiohexanoic acid + L-Amino acid <=> Dihomomethionine + 2-Oxo acid (R08626, EC 2.6.1.-). Catalysed by branched-chain amino acid aminotransferase: ilvE.
2-(4'-Methylthio)butylmalic acid <=> 3-(4'-Methylthio)butylmalic acid (R08628, EC 4.2.1.170). Catalysed by 3-isopropylmalate/(R)-2-methylmalate dehydratase large subunit: leuC.
2-(5'-Methylthio)pentylmalic acid <=> 3-(5'-Methylthio)pentylmalic acid (R08634, EC 4.2.1.170). Catalysed by 3-isopropylmalate/(R)-2-methylmalate dehydratase large subunit: leuC.
2-(6'-Methylthio)hexylmalic acid <=> 3-(6'-Methylthio)hexylmalic acid (R08641, EC 4.2.1.170). Catalysed by 3-isopropylmalate/(R)-2-methylmalate dehydratase large subunit: leuC.
2-(7'-Methylthio)heptylmalic acid <=> 3-(7'-Methylthio)heptylmalic acid (R08645, EC 4.2.1.170). Catalysed by 3-isopropylmalate/(R)-2-methylmalate dehydratase large subunit: leuC.

[Modules complete in this genome]
Valine/isoleucine biosynthesis, pyruvate => valine / 2-oxobutanoate => isoleucine (M00019)
Ornithine biosynthesis, glutamate => ornithine (M00028)
Ectoine biosynthesis, aspartate => ectoine (M00033)
Citrate cycle, first carbon oxidation, oxaloacetate => 2-oxoglutarate (M00010)
Citrate cycle, second carbon oxidation, 2-oxoglutarate => oxaloacetate (M00011)
Leucine biosynthesis, 2-oxoisovalerate => 2-oxoisocaproate (M00432)
Pyruvate oxidation, pyruvate => acetyl-CoA (M00307)

[Related pathways]
Citrate cycle (TCA cycle); Arginine biosynthesis; Alanine, aspartate and glutamate metabolism; Glycine, serine and threonine metabolism; Cysteine and methionine metabolism; Valine, leucine and isoleucine biosynthesis; Lysine biosynthesis; Lysine degradation; Pyruvate metabolism; Propanoate metabolism; Methane metabolism
